Glycerolipid metabolism in Homo sapiens
Subsystem of blankName (saracardoso/Metabolic_Models), a genome-scale metabolic model of Homo sapiens. It holds 74 reactions and 66 genes.

1. MAR00453, EC 1.1.1.1, 1.1.1.2, 1.1.1.21, 1.1.1.72
   glyceraldehyde + H+ + NADPH <=> glycerol + NADP+  (cytosol)
   Genes: AKR1B1 or AKR1A1 or ADH6 or ADH1A or ADH7 or ADH1B or ADH5 or AKR1B10 or ADH4 or ADH1C
   Evidence: PMID 11716357, 6753936, 6815419, 8916913, 9693960

2. MAR00456, EC 1.2.1.3
   glyceraldehyde + H2O + NAD+ => glycerate + 2 H+ + NADH  (cytosol)
   Genes: ALDH3A2 or ALDH2 or ALDH1B1 or ALDH9A1 or ALDH7A1
   Evidence: PMID 12705826, 170276, 6189823, 6285247, 8155713 Closed in the default model.

3. MAR00458, EC 1.1.1.1, 1.1.1.2, 1.1.1.21, 1.1.1.72
   glycerol + NADP+ => glyceraldehyde + H+ + NADPH  (mitochondria)
   Genes: AKR1B1 or AKR1A1 or ADH6 or ADH1A or ADH7 or ADH1B or ADH5 or AKR1B10 or ADH4 or ADH1C
   Evidence: PMID 11716357, 6753936, 6815419, 8916913, 9693960 Closed in the default model.

4. MAR00459, EC 1.2.1.3
   glyceraldehyde + H2O + NAD+ => glycerate + 2 H+ + NADH  (mitochondria)
   Genes: ALDH3A2 or ALDH2 or ALDH1B1 or ALDH9A1 or ALDH7A1
   Evidence: PMID 12705826, 170276, 6189823, 6285247, 8155713 Closed in the default model.

5. MAR00486, EC 2.3.1.15
   lauroyl-CoA + sn-glycerol-3-phosphate => 1-acylglycerol-3P-laur + CoA  (cytosol)
   Genes: GPAM or GPAT3 or GPAT4 or GPAT2
   Evidence: PMID 12573444, 17170135, 17389595 Closed in the default model.

6. MAR00487, EC 2.3.1.15
   sn-glycerol-3-phosphate + tridecanoyl-CoA => 1-acylglycerol-3P-tridec + CoA  (cytosol)
   Genes: GPAM or GPAT3 or GPAT4 or GPAT2
   Evidence: PMID 12573444, 17170135, 17389595 Closed in the default model.

7. MAR00488, EC 2.3.1.15
   myristoyl-CoA + sn-glycerol-3-phosphate => 1-acylglycerol-3P-myrist + CoA  (cytosol)
   Genes: GPAM or GPAT3 or GPAT4 or GPAT2
   Evidence: PMID 12573444, 17170135, 17389595 Closed in the default model.

8. MAR00489, EC 2.3.1.15
   (9E)-tetradecenoyl-CoA + sn-glycerol-3-phosphate => 1-acylglycerol-3P-9-tetrade + CoA  (cytosol)
   Genes: GPAM or GPAT3 or GPAT4 or GPAT2
   Evidence: PMID 12573444, 17170135, 17389595 Closed in the default model.

9. MAR00490, EC 2.3.1.15
   (7Z)-tetradecenoyl-CoA + sn-glycerol-3-phosphate => 1-acylglycerol-3P-7-tetrade + CoA  (cytosol)
   Genes: GPAM or GPAT3 or GPAT4 or GPAT2
   Evidence: PMID 12573444, 17170135, 17389595 Closed in the default model.

10. MAR00491, EC 2.3.1.15
   5-tetradecenoyl-CoA + sn-glycerol-3-phosphate => 1-acylglycerol-3P-5-tetrade + CoA  (cytosol)
   Genes: GPAM or GPAT3 or GPAT4 or GPAT2
   Evidence: PMID 12573444, 17170135, 17389595 Closed in the default model.

11. MAR00492, EC 2.3.1.15
   pentadecanoyl-CoA + sn-glycerol-3-phosphate => 1-acylglycerol-3P-pentade + CoA  (cytosol)
   Genes: GPAM or GPAT3 or GPAT4 or GPAT2
   Evidence: PMID 12573444, 17170135, 17389595 Closed in the default model.

12. MAR00493, EC 2.3.1.15
   palmitoyl-CoA + sn-glycerol-3-phosphate => 1-acylglycerol-3P-palm + CoA  (cytosol)
   Genes: GPAM or GPAT3 or GPAT4 or GPAT2
   Evidence: PMID 12573444, 17170135, 17389595 Closed in the default model.

13. MAR00494, EC 2.3.1.15
   palmitoleoyl-CoA + sn-glycerol-3-phosphate => 1-acylglycerol-3P-palmn + CoA  (cytosol)
   Genes: GPAM or GPAT3 or GPAT4 or GPAT2
   Evidence: PMID 12573444, 17170135, 17389595 Closed in the default model.

14. MAR00495, EC 2.3.1.15
   7-hexadecenoyl-CoA + sn-glycerol-3-phosphate => 1-acylglycerol-3P-7-hexade + CoA  (cytosol)
   Genes: GPAM or GPAT3 or GPAT4 or GPAT2
   Evidence: PMID 12573444, 17170135, 17389595 Closed in the default model.

15. MAR00496, EC 2.3.1.15
   heptadecanoyl-CoA + sn-glycerol-3-phosphate => 1-acylglycerol-3P-heptade + CoA  (cytosol)
   Genes: GPAM or GPAT3 or GPAT4 or GPAT2
   Evidence: PMID 12573444, 17170135, 17389595 Closed in the default model.

16. MAR00497, EC 2.3.1.15
   (10Z)-heptadecenoyl-CoA + sn-glycerol-3-phosphate => 1-acylglycerol-3P-10-heptade + CoA  (cytosol)
   Genes: GPAM or GPAT3 or GPAT4 or GPAT2
   Evidence: PMID 12573444, 17170135, 17389595 Closed in the default model.

17. MAR00498, EC 2.3.1.15
   9-heptadecenoyl-CoA + sn-glycerol-3-phosphate => 1-acylglycerol-3P-9-heptade + CoA  (cytosol)
   Genes: GPAM or GPAT3 or GPAT4 or GPAT2
   Evidence: PMID 12573444, 17170135, 17389595 Closed in the default model.

18. MAR00499, EC 2.3.1.15
   sn-glycerol-3-phosphate + stearoyl-CoA => 1-acylglycerol-3P-stea + CoA  (cytosol)
   Genes: GPAM or GPAT3 or GPAT4 or GPAT2
   Evidence: PMID 12573444, 17170135, 17389595 Closed in the default model.

19. MAR00500, EC 2.3.1.15
   (13Z)-octadecenoyl-CoA + sn-glycerol-3-phosphate => 1-acylglycerol-3P-13-octade + CoA  (cytosol)
   Genes: GPAM or GPAT3 or GPAT4 or GPAT2
   Evidence: PMID 12573444, 17170135, 17389595 Closed in the default model.

20. MAR00501, EC 2.3.1.15
   cis-vaccenoyl-CoA + sn-glycerol-3-phosphate => 1-acylglycerol-3P-cis-vac + CoA  (cytosol)
   Genes: GPAM or GPAT3 or GPAT4 or GPAT2
   Evidence: PMID 12573444, 17170135, 17389595 Closed in the default model.

21. MAR00502, EC 2.3.1.15
   oleoyl-CoA + sn-glycerol-3-phosphate => 1-acylglycerol-3P-ol + CoA  (cytosol)
   Genes: GPAM or GPAT3 or GPAT4 or GPAT2
   Evidence: PMID 12573444, 17170135, 17389595 Closed in the default model.

22. MAR00503, EC 2.3.1.15
   (9E)-octadecenoyl-CoA + sn-glycerol-3-phosphate => 1-acylglycerol-3P-9-octade + CoA  (cytosol)
   Genes: GPAM or GPAT3 or GPAT4 or GPAT2
   Evidence: PMID 12573444, 17170135, 17389595 Closed in the default model.

23. MAR00504, EC 2.3.1.15
   (7Z)-octadecenoyl-CoA + sn-glycerol-3-phosphate => 1-acylglycerol-3P-7-octade + CoA  (cytosol)
   Genes: GPAM or GPAT3 or GPAT4 or GPAT2
   Evidence: PMID 12573444, 17170135, 17389595 Closed in the default model.

24. MAR00505, EC 2.3.1.15
   (6Z,9Z)-octadecadienoyl-CoA + sn-glycerol-3-phosphate => 1-acylglycerol-3P-6,9-octa + CoA  (cytosol)
   Genes: GPAM or GPAT3 or GPAT4 or GPAT2
   Evidence: PMID 12573444, 17170135, 17389595 Closed in the default model.

25. MAR00506, EC 2.3.1.15
   nonadecanoyl-CoA + sn-glycerol-3-phosphate => 1-acylglycerol-3P-nanode + CoA  (cytosol)
   Genes: GPAM or GPAT3 or GPAT4 or GPAT2 Closed in the default model.

26. MAR00507, EC 2.3.1.15
   eicosanoyl-CoA + sn-glycerol-3-phosphate => 1-acylglycerol-3P-eico + CoA  (cytosol)
   Genes: GPAM or GPAT3 or GPAT4 or GPAT2
   Evidence: PMID 12573444, 17170135, 17389595 Closed in the default model.

27. MAR00508, EC 2.3.1.15
   (13Z)-eicosenoyl-CoA + sn-glycerol-3-phosphate => 1-acylglycerol-3P-13-eicose + CoA  (cytosol)
   Genes: GPAM or GPAT3 or GPAT4 or GPAT2
   Evidence: PMID 12573444, 17170135, 17389595 Closed in the default model.

28. MAR00509, EC 2.3.1.15
   (11Z)-eicosenoyl-CoA + sn-glycerol-3-phosphate => 1-acylglycerol-3P-11-eico + CoA  (cytosol)
   Genes: GPAM or GPAT3 or GPAT4 or GPAT2
   Evidence: PMID 12573444, 17170135, 17389595 Closed in the default model.

29. MAR00510, EC 2.3.1.15
   9-eicosenoyl-CoA + sn-glycerol-3-phosphate => 1-acylglycerol-3P-9-eicose + CoA  (cytosol)
   Genes: GPAM or GPAT3 or GPAT4 or GPAT2
   Evidence: PMID 12573444, 17170135, 17389595 Closed in the default model.

30. MAR00511, EC 2.3.1.15
   (8Z,11Z)-eicosadienoyl-CoA + sn-glycerol-3-phosphate => 1-acylglycerol-3P-8,11-eico + CoA  (cytosol)
   Genes: GPAM or GPAT3 or GPAT4 or GPAT2
   Evidence: PMID 12573444, 17170135, 17389595 Closed in the default model.

31. MAR00512, EC 2.3.1.15
   (5Z,8Z,11Z)-eicosatrienoyl-CoA + sn-glycerol-3-phosphate => 1-acylglycerol-3P-5,8,11-eico + CoA  (cytosol)
   Genes: GPAM or GPAT3 or GPAT4 or GPAT2
   Evidence: PMID 12573444, 17170135, 17389595 Closed in the default model.

32. MAR00513, EC 2.3.1.15
   heneicosanoyl-CoA + sn-glycerol-3-phosphate => 1-acylglycerol-3P-heneico + CoA  (cytosol)
   Genes: GPAM or GPAT3 or GPAT4 or GPAT2 Closed in the default model.

33. MAR00514, EC 2.3.1.15
   docosanoyl-CoA + sn-glycerol-3-phosphate => 1-acylglycerol-3P-docosa + CoA  (cytosol)
   Genes: GPAM or GPAT3 or GPAT4 or GPAT2
   Evidence: PMID 12573444, 17170135, 17389595 Closed in the default model.

34. MAR00515, EC 2.3.1.15
   (13Z)-docosenoyl-CoA + sn-glycerol-3-phosphate => 1-acylglycerol-3P-13-docose + CoA  (cytosol)
   Genes: GPAM or GPAT3 or GPAT4 or GPAT2
   Evidence: PMID 12573444, 17170135, 17389595 Closed in the default model.

35. MAR00516, EC 2.3.1.15
   (11Z)-docosenoyl-CoA + sn-glycerol-3-phosphate => 1-acylglycerol-3P-11-docose + CoA  (cytosol)
   Genes: GPAM or GPAT3 or GPAT4 or GPAT2
   Evidence: PMID 12573444, 17170135, 17389595 Closed in the default model.

36. MAR00517, EC 2.3.1.15
   sn-glycerol-3-phosphate + tricosanoyl-CoA => 1-acylglycerol-3P-trico + CoA  (cytosol)
   Genes: GPAM or GPAT3 or GPAT4 or GPAT2
   Evidence: PMID 12573444, 17170135, 17389595 Closed in the default model.

37. MAR00518, EC 2.3.1.15
   sn-glycerol-3-phosphate + tetracosanoyl-CoA => 1-acylglycerol-3P-tetraco + CoA  (cytosol)
   Genes: GPAM or GPAT3 or GPAT4 or GPAT2
   Evidence: PMID 12573444, 17170135, 17389595 Closed in the default model.

38. MAR00519, EC 2.3.1.15
   (15Z)-tetracosenoyl-CoA + sn-glycerol-3-phosphate => 1-acylglycerol-3P-15-tetra + CoA  (cytosol)
   Genes: GPAM or GPAT3 or GPAT4 or GPAT2
   Evidence: PMID 12573444, 17170135, 17389595 Closed in the default model.

39. MAR00520, EC 2.3.1.15
   hexacosanoyl-CoA + sn-glycerol-3-phosphate => 1-acylglycerol-3P-hexacosa + CoA  (cytosol)
   Genes: GPAM or GPAT3 or GPAT4 or GPAT2
   Evidence: PMID 12573444, 17170135, 17389595 Closed in the default model.

40. MAR00521, EC 2.3.1.15
   hexacosenoyl-CoA + sn-glycerol-3-phosphate => 1-acylglycerol-3P-hexecose + CoA  (cytosol)
   Genes: GPAM or GPAT3 or GPAT4 or GPAT2
   Evidence: PMID 12573444, 17170135, 17389595 Closed in the default model.

41. MAR00522, EC 2.3.1.15
   linolenoyl-CoA + sn-glycerol-3-phosphate => 1-acylglycerol-3P-linolen + CoA  (cytosol)
   Genes: GPAM or GPAT3 or GPAT4 or GPAT2
   Evidence: PMID 12573444, 17170135, 17389595 Closed in the default model.

42. MAR00523, EC 2.3.1.15
   (6Z,9Z,12Z,15Z)-octadecatetraenoyl-CoA + sn-glycerol-3-phosphate => 1-acylglycerol-3P-6,9,12,15-octa + CoA  (cytosol)
   Genes: GPAM or GPAT3 or GPAT4 or GPAT2
   Evidence: PMID 12573444, 17170135, 17389595 Closed in the default model.

43. MAR00524, EC 2.3.1.15
   (8Z,11Z,14Z,17Z)-eicosatetraenoyl-CoA + sn-glycerol-3-phosphate => 1-acylglycerol-3P-8,11,14,17-eico + CoA  (cytosol)
   Genes: GPAM or GPAT3 or GPAT4 or GPAT2
   Evidence: PMID 12573444, 17170135, 17389595 Closed in the default model.

44. MAR00525, EC 2.3.1.15
   (5Z,8Z,11Z,14Z,17Z)-eicosapentaenoyl-CoA + sn-glycerol-3-phosphate => 1-acylglycerol-3P-5,8,11,14,17-eico + CoA  (cytosol)
   Genes: GPAM or GPAT3 or GPAT4 or GPAT2
   Evidence: PMID 12573444, 17170135, 17389595 Closed in the default model.

45. MAR00526, EC 2.3.1.15
   (7Z,10Z,13Z,16Z,19Z)-docosapentaenoyl-CoA + sn-glycerol-3-phosphate => 1-acylglycerol-3P-7,10,13,16,19-docosa + CoA  (cytosol)
   Genes: GPAM or GPAT3 or GPAT4 or GPAT2
   Evidence: PMID 12573444, 17170135, 17389595 Closed in the default model.

46. MAR00527, EC 2.3.1.15
   (9Z,12Z,15Z,18Z,21Z)-tetracosapentaenoyl-CoA + sn-glycerol-3-phosphate => 1-acylglycerol-3P-9,12,15,18,21-tetra + CoA  (cytosol)
   Genes: GPAM or GPAT3 or GPAT4 or GPAT2
   Evidence: PMID 12573444, 17170135, 17389595 Closed in the default model.

47. MAR00528, EC 2.3.1.15
   (6Z,9Z,12Z,15Z,18Z,21Z)-tetracosahexaenoyl-CoA + sn-glycerol-3-phosphate => 1-acylglycerol-3P-6,9,12,15,18,21-tetra + CoA  (cytosol)
   Genes: GPAM or GPAT3 or GPAT4 or GPAT2
   Evidence: PMID 12573444, 17170135, 17389595 Closed in the default model.

48. MAR00529, EC 2.3.1.15
   (4Z,7Z,10Z,13Z,16Z,19Z)-docosahexaenoyl-CoA + sn-glycerol-3-phosphate => 1-acylglycerol-3P-4,7,10,13,16,19-doco + CoA  (cytosol)
   Genes: GPAM or GPAT3 or GPAT4 or GPAT2
   Evidence: PMID 12573444, 17170135, 17389595 Closed in the default model.

49. MAR00530, EC 2.3.1.15
   (11Z,14Z,17Z)-eicosatrienoyl-CoA + sn-glycerol-3-phosphate => 1-acylglycerol-3P-11,14,17-eico + CoA  (cytosol)
   Genes: GPAM or GPAT3 or GPAT4 or GPAT2
   Evidence: PMID 12573444, 17170135, 17389595 Closed in the default model.

50. MAR00531, EC 2.3.1.15
   13,16,19-docosatrienoyl-CoA + sn-glycerol-3-phosphate => 1-acylglycerol-3P-13,16,19-doco + CoA  (cytosol)
   Genes: GPAM or GPAT3 or GPAT4 or GPAT2
   Evidence: PMID 12573444, 17170135, 17389595 Closed in the default model.

51. MAR00532, EC 2.3.1.15
   10,13,16,19-docosatetraenoyl-CoA + sn-glycerol-3-phosphate => 1-acylglycerol-3P-10,13,16,19-doco + CoA  (cytosol)
   Genes: GPAM or GPAT3 or GPAT4 or GPAT2
   Evidence: PMID 12573444, 17170135, 17389595 Closed in the default model.

52. MAR00533, EC 2.3.1.15
   12,15,18,21-tetracosatetraenoyl-CoA + sn-glycerol-3-phosphate => 1-acylglycerol-3P-12,15,18,21-tetra + CoA  (cytosol)
   Genes: GPAM or GPAT3 or GPAT4 or GPAT2
   Evidence: PMID 12573444, 17170135, 17389595 Closed in the default model.

53. MAR00534, EC 2.3.1.15
   linoleoyl-CoA + sn-glycerol-3-phosphate => 1-acylglycerol-3P-lin + CoA  (cytosol)
   Genes: GPAM or GPAT3 or GPAT4 or GPAT2
   Evidence: PMID 12573444, 17170135, 17389595 Closed in the default model.

54. MAR00535, EC 2.3.1.15
   gamma-linolenoyl-CoA + sn-glycerol-3-phosphate => 1-acylglycerol-3P-gamma-lin + CoA  (cytosol)
   Genes: GPAM or GPAT3 or GPAT4 or GPAT2
   Evidence: PMID 12573444, 17170135, 17389595 Closed in the default model.

55. MAR00536, EC 2.3.1.15
   dihomo-gamma-linolenoyl-CoA + sn-glycerol-3-phosphate => 1-acylglycerol-3P-dihomo-gamma + CoA  (cytosol)
   Genes: GPAM or GPAT3 or GPAT4 or GPAT2
   Evidence: PMID 12573444, 17170135, 17389595 Closed in the default model.

56. MAR00537, EC 2.3.1.15
   arachidonyl-CoA + sn-glycerol-3-phosphate => 1-acylglycerol-3P-arach + CoA  (cytosol)
   Genes: GPAM or GPAT3 or GPAT4 or GPAT2
   Evidence: PMID 12573444, 17170135, 17389595 Closed in the default model.

57. MAR00538, EC 2.3.1.15
   (7Z,10Z,13Z,16Z)-docosatetraenoyl-CoA + sn-glycerol-3-phosphate => 1-acylglycerol-3P-7,10,13,16-docosa + CoA  (cytosol)
   Genes: GPAM or GPAT3 or GPAT4 or GPAT2
   Evidence: PMID 12573444, 17170135, 17389595 Closed in the default model.

58. MAR00539, EC 2.3.1.15
   (9Z,12Z,15Z,18Z)-tetracosatetraenoyl-CoA + sn-glycerol-3-phosphate => 1-acylglycerol-3P-9,12,15,18-tetraco + CoA  (cytosol)
   Genes: GPAM or GPAT3 or GPAT4 or GPAT2
   Evidence: PMID 12573444, 17170135, 17389595 Closed in the default model.

59. MAR00540, EC 2.3.1.15
   (6Z,9Z,12Z,15Z,18Z)-tetracosapentaenoyl-CoA + sn-glycerol-3-phosphate => 1-acylglycerol-3P-6,9,12,15,18-tetraco + CoA  (cytosol)
   Genes: GPAM or GPAT3 or GPAT4 or GPAT2
   Evidence: PMID 12573444, 17170135, 17389595 Closed in the default model.

60. MAR00541, EC 2.3.1.15
   (4Z,7Z,10Z,13Z,16Z)-docosapentaenoyl-CoA + sn-glycerol-3-phosphate => 1-acylglycerol-3P-4,7,10,13,16-docosa + CoA  (cytosol)
   Genes: GPAM or GPAT3 or GPAT4 or GPAT2
   Evidence: PMID 12573444, 17170135, 17389595 Closed in the default model.

61. MAR00542, EC 2.3.1.15
   (11Z,14Z)-eicosadienoyl-CoA + sn-glycerol-3-phosphate => 1-acylglycerol-3P-11,14-eicosa + CoA  (cytosol)
   Genes: GPAM or GPAT3 or GPAT4 or GPAT2
   Evidence: PMID 12573444, 17170135, 17389595 Closed in the default model.

62. MAR00543, EC 2.3.1.15
   (13Z,16Z)-docosadienoyl-CoA + sn-glycerol-3-phosphate => 1-acylglycerol-3P-13,16-docosa + CoA  (cytosol)
   Genes: GPAM or GPAT3 or GPAT4 or GPAT2
   Evidence: PMID 12573444, 17170135, 17389595 Closed in the default model.

63. MAR00544, EC 2.3.1.15
   10,13,16-docosatrienoyl-CoA + sn-glycerol-3-phosphate => 1-acylglycerol-3P-10,13,16-docosa + CoA  (cytosol)
   Genes: GPAM or GPAT3 or GPAT4 or GPAT2
   Evidence: PMID 12573444, 17170135, 17389595 Closed in the default model.

64. MAR00673, EC 2.7.1.94
   1-acylglycerol-LD-TG1 pool + ATP => ADP + H+ + 1-acylglycerol-3P pool  (cytosol)
   Genes: AGK

65. MAR00588, EC 2.3.1.51
   1-acylglycerol-3P pool + acyl-CoA pool => CoA + phosphatidate-LD-TAG pool  (cytosol)
   Genes: ABHD5 or AGPAT4 or MBOAT2 or AGPAT5 or AGPAT3 or AGPAT2 or MBOAT1 or LCLAT1 or AGPAT1
   Evidence: PMID 16620771 Closed in the default model.

66. MAR00596, EC 3.1.3.4
   H2O + phosphatidate-LD-TAG pool => 1,2-diacylglycerol-LD-TAG pool + Pi  (cytosol)
   Genes: PLPP1 or LPIN2 or PLPPR2 or PLPPR4 or PLPPR3 or LPIN3 or LPIN1 or PLPP2 or PLPP5 or PLPP3 or PLPP4
   Evidence: PMID 15258914, 8403799 Closed in the default model.

67. MAR00674, EC 2.7.1.94
   1-acylglycerol-LD-PC pool + ATP => ADP + H+ + 1-acylglycerol-3P pool  (cytosol)
   Genes: AGK

68. MAR00675, EC 2.7.1.94
   1-acylglycerol-LD-PE pool + ATP => ADP + H+ + 1-acylglycerol-3P pool  (cytosol)
   Genes: AGK

69. MAR00676, EC 2.7.1.94
   1-acylglycerol-LD-PS pool + ATP => ADP + H+ + 1-acylglycerol-3P pool  (cytosol)
   Genes: AGK

70. MAR00677, EC 2.7.1.94
   1-acylglycerol-LD-PI pool + ATP => ADP + H+ + 1-acylglycerol-3P pool  (cytosol)
   Genes: AGK

71. MAR00678, EC 2.7.1.94
   1-acylglycerol-LD-SM pool + ATP => ADP + H+ + 1-acylglycerol-3P pool  (cytosol)
   Genes: AGK

72. MAR04296, EC 4.2.3.2
   ethanolamine-phosphate + H2O => acetaldehyde + H+ + NH3 + Pi  (cytosol)
   Genes: ETNPPL
   Evidence: PMID 5498429 Closed in the default model.

73. MAR04390, EC 3.1.3.1
   DHAP + H2O => glycerone + Pi  (extracellular)
   Genes: ALPL or ALPP or ALPG or ALPI
   Evidence: PMID 1730777, 3042787 Closed in the default model.

74. MAR05254, EC 3.1.1.4
   H2O + PC-LD pool => 2-lysolecithin pool + H+ + fatty acid pool  (lysosome)
   Genes: PLA2G10 or PLA2G3 or PLA2G4C or PLA2G4A or PLA2G2D or PLA2G12A or PLA2G5 or PLA2G12B or PLA2G2F or PLA2G4D or PLB1 or PLA2G4F or JMJD7-PLA2G4B or PLA2G1B or PLAAT3 or PLA2G6 or PLA2G2C or PLA2G4E or PLA2G2A or PLA2G2E or PLA2G4B
   Evidence: PMID 11275266, 14744027, 7356635 Closed in the default model.

Genes: AKR1B1, AKR1A1, ADH6, ADH1A, ADH7, ADH1B, ADH5, AKR1B10, ADH4, ADH1C, ALDH3A2, ALDH2, ALDH1B1, ALDH9A1, ALDH7A1, GPAM, GPAT3, GPAT4, GPAT2, ABHD5, AGPAT4, MBOAT2, AGPAT5, AGPAT3, AGPAT2, MBOAT1, LCLAT1, AGPAT1, PLPP1, LPIN2, PLPPR2, PLPPR4, PLPPR3, LPIN3, LPIN1, PLPP2, PLPP5, PLPP3, PLPP4, AGK, ETNPPL, ALPL, ALPP, ALPG, ALPI, PLA2G10, PLA2G3, PLA2G4C, PLA2G4A, PLA2G2D, PLA2G12A, PLA2G5, PLA2G12B, PLA2G2F, PLA2G4D, PLB1, PLA2G4F, JMJD7-PLA2G4B, PLA2G1B, PLAAT3, PLA2G6, PLA2G2C, PLA2G4E, PLA2G2A, PLA2G2E, PLA2G4B